KBase model GCF_000144625.1: Streptomycin biosynthesis
Organism: [Clostridium] saccharolyticum WM1
6 reactions and 9 genes.
The model file names no subsystems; reactions are grouped by the subsystem or pathway that their identifiers have in BiGG, VMH, KEGG or MetaCyc, so a group may be only a fragment of its pathway.

1. myo-Inositol:NAD+ 2-oxidoreductase (rxn00879_c0), EC 1.1.1.18
   NAD + L-Inositol ⇌ NADH + H+ + 2-Inosose  (cytosol)
   Genes: CLOSA_RS19300

2. dTTP:alpha-D-glucose-1-phosphate thymidylyltransferase (rxn01675_c0), EC 2.7.7.24
   Glucose-1-phosphate + TTP ⇌ PPi + dTDPglucose  (cytosol)
   Genes: CLOSA_RS21595 and CLOSA_RS02090

3. dTDPglucose 4,6-hydro-lyase (rxn01997_c0), EC 4.2.1.46
   dTDPglucose → H2O + dTDP-4-oxo-6-deoxy-D-glucose  (cytosol)
   Genes: CLOSA_RS02095

4. dTDP-4-dehydro-6-deoxy-D-glucose 3,5-epimerase (rxn02000_c0), EC 5.1.3.13
   dTDP-4-oxo-6-deoxy-D-glucose ⇌ dTDP-4-oxo-L-rhamnose  (cytosol)
   Genes: CLOSA_RS19145 and CLOSA_RS17495

5. dTDP-6-deoxy-L-mannose:NADP+ 4-oxidoreductase (rxn02003_c0), EC 1.1.1.133
   NADP + dTDP-rhamnose ⇌ NADPH + H+ + dTDP-4-oxo-L-rhamnose  (cytosol)
   Genes: CLOSA_RS03440 and CLOSA_RS02100

6. ATP:D-glucose 6-phosphotransferase (rxn00216_c0), EC 2.7.1.1, 2.7.1.2
   ATP + D-Glucose ⇌ ADP + H+ + D-glucose-6-phosphate  (cytosol)
   Genes: CLOSA_RS00420